515619.6 (emmamglass/Bacterial_Pathogens_GENRE_Database): Glycine, serine and threonine metabolism
Organism: Agathobacter rectalis ATCC 33656
24 reactions and 23 genes.
The model file names no subsystems; reactions are grouped by the subsystem or pathway that their identifiers have in BiGG, VMH, KEGG or MetaCyc, so a group may be only a fragment of its pathway.
Identifiers like rrs:RoseRS_2594 are KEGG genes, often of other species, which seem to stand in for this genome's matching genes.

1. Aminoacetone:Oxygen Oxidoreductase(Deaminating) (rxn33386_c), EC 1.4.3.21, 1.4.3.4
   Aminoacetone + H2O + O2 => 2-Oxopropanal + NH3 + H2O2  (cytosol)
   Genes: rrs:RoseRS_2594

2. Aspartate Kinase (rxn27724_c), EC 2.7.2.4
   ATP + L-Aspartate <=> ADP + 4-Phospho-L-aspartate  (cytosol)
   Genes: ere:EUBREC_2796

3. Aspartate-Semialdehyde Dehydrogenase (rxn33374_c), EC 1.2.1.11
   4-Phospho-L-aspartate + NADPH + H+ <=> L-Aspartate4-semialdehyde + NADP + Phosphate  (cytosol)
   Genes: ert:EUR_17310 or kci:CKCE_0405

4. Homoserine Dehydrogenase (rxn27933_c), EC 1.1.1.3
   NAD + L-Homoserine <=> NADH + H+ + L-Aspartate4-semialdehyde  (cytosol)
   Genes: ere:EUBREC_0724

5. Homoserine Dehydrogenase (rxn27932_c), EC 1.1.1.3
   NADP + L-Homoserine <=> NADPH + H+ + L-Aspartate4-semialdehyde  (cytosol)
   Genes: ere:EUBREC_0724

6. Phosphoglycerate Dehydrogenase (rxn31801_c), EC 1.1.1.95
   NAD + 3-Phosphoglycerate <=> 3-Phosphonooxypyruvate + NADH + H+  (cytosol)
   Genes: ere:EUBREC_1207 or ere:EUBREC_1874

7. 3Php Transaminase (rxn20630_c), EC 2.6.1.52
   2-Oxoglutarate + phosphoserine <=> L-Glutamate + 3-Phosphonooxypyruvate  (cytosol)
   Genes: ere:EUBREC_1875

8. Glycine Transaminase (rxn35212_c), EC 2.6.1.4, 2.6.1.44
   L-Glutamate + Glyoxalate <=> 2-Oxoglutarate + Glycine  (cytosol)
   Genes: labt:FIU93_01325

9. 5,10-Methylenetetrahydrofolate:glycine hydroxymethyltransferase (rxn38130_c), EC 2.1.2.1
   L-Serine + Tetrahydrofolate <=> Glycine + H2O + 5-10-Methylenetetrahydrofolate  (cytosol)
   Genes: ere:EUBREC_1119 or emt:CPZ25_004365

10. Serine--Glyoxylate Aminotransferase (rxn33134_c), EC 2.6.1.45
   Glyoxalate + L-Serine <=> Glycine + Hydroxypyruvate  (cytosol)
   Genes: labt:FIU93_01325

11. Rxn0-5234.M.Chlamyexp.L-Allo-Threonine (rxn38981_c), EC 4.1.2.48, 4.1.2.49, 4.1.2.5
   L-Allothreonine <=> Glycine + Acetaldehyde  (cytosol)
   Genes: ere:EUBREC_2364

12. Threonine Aldolase (rxn35214_c), EC 4.1.2.5
   L-Threonine <=> Glycine + Acetaldehyde  (cytosol)
   Genes: ere:EUBREC_2364

13. D-Glycerate Dehydrogenase (rxn27943_c), EC 1.1.1.26, 1.1.1.29, 1.1.1.81
   NAD + Glycerate <=> NADH + H+ + Hydroxypyruvate  (cytosol)
   Genes: ere:EUBREC_0353

14. Serine--Pyruvate Aminotransferase (rxn33642_c), EC 2.6.1.51
   Pyruvate + L-Serine <=> L-Alanine + Hydroxypyruvate  (cytosol)
   Genes: labt:FIU93_01325

15. R09800 (rxn16641_c), EC 3.5.4.44
   Ectoine + H2O <=> (2S)-2-acetamido-4-aminobutanoate  (cytosol)
   Genes: hli:HLI_13335 or pye:A6J80_21895

16. L-O-Phosphoserine phosphohydrolase (rxn30983_c), EC 3.1.3.3
   phosphoserine + H2O => Phosphate + L-Serine  (cytosol)
   Genes: ere:EUBREC_2971

17. Cdp-Diacylglycerol:L-Serine 3-Phosphatidyltransferase (rxn06044_c), EC 2.7.8.8
   L-Serine + CDP-diacylglycerol <=> CMP + H+ + ps_BS  (cytosol)
   Genes: ere:EUBREC_2566

18. L-Serine Ammonia-Lyase (rxn32961_c), EC 4.2.1.13, 4.3.1.17, 4.3.1.19
   L-Serine => NH3 + Pyruvate  (cytosol)
   Genes: era:ERE_15820

19. Tryptophan Synthase (rxn33994_c), EC 4.2.1.20
   L-Serine + Indoleglycerol phosphate <=> H2O + L-Tryptophan + Glyceraldehyde3-phosphate  (cytosol)
   Genes: ere:EUBREC_2975 or ere:EUBREC_2976

20. ATP:L-homoserine O-phosphotransferase (rxn38153_c), EC 2.7.1.39
   ATP + L-Homoserine => O-Phospho-L-homoserine + ADP + H+  (cytosol)
   Genes: ere:EUBREC_2971

21. O-Phospho-L-homoserine phospho-lyase (adding water) (rxn31088_c), EC 4.2.3.1, 4.2.99.2
   H2O + O-Phospho-L-homoserine => Phosphate + L-Threonine  (cytosol)
   Genes: ere:EUBREC_1992

22. L-serine dehydratase (rxn30143_c), EC 4.3.1.19
   L-Threonine => NH3 + 2-Oxobutyrate  (cytosol)
   Genes: era:ERE_15820

23. Creatine amidinohydrolase (rxn01142_c), EC 3.5.3.3
   Creatine + H2O => Urea + Sarcosine  (cytosol)
   Genes: cfn:CFAL_02435

24. SARCOX-RXN (rxn31075_c), EC 1.5.3.1
   Sarcosine + H2O + O2 => H2O2 + Glycine + Formaldehyde  (cytosol)
   Genes: ctc:CTC_02435